One subsystem of AGORA2 Escherichia coli AA86, a genome-scale metabolic model of Escherichia coli AA86, version 2.01: 1139 reactions (part 1 of 6).

- 1,5-Diaminopentane [extracellular space] <-> 1,5-Diaminopentane [periplasm]. 1,5-Diaminopentane diffusion extracellular to periplasm, no gene assigned.
- 1,5-Diaminopentane [cytosol] + proton [periplasm] + L-lysine [periplasm] <-> 1,5-Diaminopentane [periplasm] + proton [cytosol] + L-lysine [cytosol]. Lysine/Cadaverine antiporter, periplasmatic, no gene assigned.
- proton [periplasm] + L-lysine [periplasm] <-> proton [cytosol] + L-lysine [cytosol]. L-lysine reversible transport via proton symport, periplasmatic, no gene assigned.
- proton [periplasm] + L-lysine [cytosol] -> proton [cytosol] + L-lysine [periplasm]. L-lysine transport out via proton antiport (cytoplasm to extracellular), periplasmatic, no gene assigned.
- L-lysine [extracellular space] <-> L-lysine [periplasm]. L-lysine diffusion extracellular to periplasm, no gene assigned.
- 1,5-Diaminopentane [cytosol] -> 1,5-Diaminopentane [periplasm]. 1,5-Diaminopentane (cadaverine) export, periplasmatic, no gene assigned.
- 1-hydroxy S-ibuprofen-glucuronide [extracellular space] <-> 1-hydroxy S-ibuprofen-glucuronide [periplasm]. 1-hydroxy S-ibuprofen-glucuronide diffusion extracellular to periplasm, no gene assigned.
- 1-hydroxy S-ibuprofen-glucuronide [periplasm] + proton [periplasm] -> 1-hydroxy S-ibuprofen-glucuronide [cytosol] + proton [cytosol]. Glucuronate transport in via proton symport (in),1-hydroxy S-ibuprofen-glucuronide, periplasmatic, no gene assigned.
- 1-hydroxy S-ibuprofen [cytosol] -> 1-hydroxy S-ibuprofen [periplasm]. beta-glucuronidase reaction product export,1-hydroxy S-ibuprofen, periplasmatic, no gene assigned.
- 1-hydroxy S-ibuprofen [extracellular space] <-> 1-hydroxy S-ibuprofen [periplasm]. 1-hydroxy S-ibuprofen diffusion extracellular to periplasm, no gene assigned.
- 1-OH-midazolam-glucuronide [extracellular space] <-> 1-OH-midazolam-glucuronide [periplasm]. 1-OH-midazolam-glucuronide diffusion extracellular to periplasm, no gene assigned.
- 1-OH-midazolam-glucuronide [periplasm] + proton [periplasm] -> 1-OH-midazolam-glucuronide [cytosol] + proton [cytosol]. Glucuronate transport in via proton symport 1-OH-midazolam-glucuronide, periplasmatic, no gene assigned.
- 1-OH-midazolam [cytosol] -> 1-OH-midazolam [periplasm]. beta-glucuronidase reaction product export 1-OH-midazolam, periplasmatic, no gene assigned.
- 1-OH-midazolam [extracellular space] <-> 1-OH-midazolam [periplasm]. 1-OH-midazolam diffusion extracellular to periplasm, no gene assigned.
- 2-Dehydro-3-deoxy-D-gluconate [extracellular space] <-> 2-Dehydro-3-deoxy-D-gluconate [periplasm]. 2-Dehydro-3-deoxy-D-gluconate diffusion extracellular to periplasm, no gene assigned.
- 2-Dehydro-3-deoxy-D-gluconate [periplasm] + proton [periplasm] <-> 2-Dehydro-3-deoxy-D-gluconate [cytosol] + proton [cytosol]. 2-dehydro-3-deoxy-D-gluconate transport via proton symport, reversible, periplasmatic, no gene assigned.
- 2-Demethylmenaquinone 8 [extracellular space] <-> 2-Demethylmenaquinone 8 [periplasm]. 2-Demethylmenaquinone 8 diffusion extracellular to periplasm, no gene assigned.
- 2-Demethylmenaquinone 8 [periplasm] + ATP [cytosol] + Water [cytosol] -> 2-Demethylmenaquinone 8 [cytosol] + ADP [cytosol] + proton [cytosol] + hydrogenphosphate [cytosol]. 2-Demethylmenaquinone 8 uptake via ABC transporter, periplasmatic, no gene assigned.
- 2-hydroxy-atorvastatin-acyl-glucuronide [extracellular space] <-> 2-hydroxy-atorvastatin-acyl-glucuronide [periplasm]. 2-hydroxy-atorvastatin-acyl-glucuronide diffusion extracellular to periplasm, no gene assigned.
- 2-hydroxy-atorvastatin-acyl-glucuronide [periplasm] + proton [periplasm] -> 2-hydroxy-atorvastatin-acyl-glucuronide [cytosol] + proton [cytosol]. Glucuronate transport in via proton symport 2-hydroxy-atorvastatin-acyl-glucuronide, periplasmatic, no gene assigned.
- 2-hydroxy-atorvastatin-acid / ortho-hydroxy-atorvastatin acid [cytosol] -> 2-hydroxy-atorvastatin-acid / ortho-hydroxy-atorvastatin acid [periplasm]. beta-glucuronidase reaction product export 2-hydroxy-atorvastatin-acid / ortho-hydroxy-atorvastatin acid, periplasmatic, no gene assigned.
- 2-hydroxy-atorvastatin-acid / ortho-hydroxy-atorvastatin acid [extracellular space] <-> 2-hydroxy-atorvastatin-acid / ortho-hydroxy-atorvastatin acid [periplasm]. 2-hydroxy-atorvastatin-acid / ortho-hydroxy-atorvastatin acid diffusion extracellular to periplasm, no gene assigned.
- 2-hydroxy-atorvastatin-lactone-glucuronide [extracellular space] <-> 2-hydroxy-atorvastatin-lactone-glucuronide [periplasm]. 2-hydroxy-atorvastatin-lactone-glucuronide diffusion extracellular to periplasm, no gene assigned.
- 2-hydroxy-atorvastatin-lactone-glucuronide [periplasm] + proton [periplasm] -> 2-hydroxy-atorvastatin-lactone-glucuronide [cytosol] + proton [cytosol]. Glucuronate transport in via proton symport 2-hydroxy-atorvastatin-lactone-glucuronide, periplasmatic, no gene assigned.
- 2-hydroxy-atorvastatin-lactone / ortho-hydroxy-atorvastatin lactone [cytosol] -> 2-hydroxy-atorvastatin-lactone / ortho-hydroxy-atorvastatin lactone [periplasm]. beta-glucuronidase reaction product export 2-hydroxy-atorvastatin-lactone / ortho-hydroxy-atorvastatin lactone, periplasmatic, no gene assigned.
- 2-hydroxy-atorvastatin-lactone / ortho-hydroxy-atorvastatin lactone [extracellular space] <-> 2-hydroxy-atorvastatin-lactone / ortho-hydroxy-atorvastatin lactone [periplasm]. 2-hydroxy-atorvastatin-lactone / ortho-hydroxy-atorvastatin lactone diffusion extracellular to periplasm, no gene assigned.
- 2-hydroxy S-ibuprofen-glucuronide [extracellular space] <-> 2-hydroxy S-ibuprofen-glucuronide [periplasm]. 2-hydroxy S-ibuprofen-glucuronide diffusion extracellular to periplasm, no gene assigned.
- 2-hydroxy S-ibuprofen-glucuronide [periplasm] + proton [periplasm] -> 2-hydroxy S-ibuprofen-glucuronide [cytosol] + proton [cytosol]. Glucuronate transport in via proton symport (in),2-hydroxy S-ibuprofen-glucuronide, periplasmatic, no gene assigned.
- 2-hydroxy-S-ibuprofen [cytosol] -> 2-hydroxy-S-ibuprofen [periplasm]. beta-glucuronidase reaction product export,2-hydroxy-S-ibuprofen, periplasmatic, no gene assigned.
- 2-hydroxy-S-ibuprofen [extracellular space] <-> 2-hydroxy-S-ibuprofen [periplasm]. 2-hydroxy-S-ibuprofen diffusion extracellular to periplasm, no gene assigned.
- 2-Hydroxyphenylacetate [extracellular space] <-> 2-Hydroxyphenylacetate [periplasm]. 2-Hydroxyphenylacetate diffusion extracellular to periplasm, no gene assigned.
- 2-Hydroxyphenylacetate [periplasm] + proton [periplasm] <-> 2-Hydroxyphenylacetate [cytosol] + proton [cytosol]. 2-Hydroxyphenylacetate transport in via proton symport reversible, periplasmatic, no gene assigned.
- 2-Oxobutanoate [extracellular space] <-> 2-Oxobutanoate [periplasm]. 2-Oxobutanoate diffusion extracellular to periplasm, no gene assigned.
- 2-Oxobutanoate [periplasm] + proton [periplasm] <-> 2-Oxobutanoate [cytosol] + proton [cytosol]. 2-Oxobutanoate transport via proton symport, reversible, periplasmatic, no gene assigned.
- 2-Hydroxy Carbamazepine Glucuronide [extracellular space] <-> 2-Hydroxy Carbamazepine Glucuronide [periplasm]. 2-Hydroxy Carbamazepine Glucuronide diffusion extracellular to periplasm, no gene assigned.
- 2-Hydroxy Carbamazepine Glucuronide [periplasm] + proton [periplasm] -> 2-Hydroxy Carbamazepine Glucuronide [cytosol] + proton [cytosol]. Glucuronate transport in via proton symport 2-Hydroxy Carbamazepine Glucuronide, periplasmatic, no gene assigned.
- 2-Hydroxycarbamazepine [cytosol] -> 2-Hydroxycarbamazepine [periplasm]. beta-glucuronidase reaction product export 2-Hydroxycarbamazepine, periplasmatic, no gene assigned.
- 2-Hydroxycarbamazepine [extracellular space] <-> 2-Hydroxycarbamazepine [periplasm]. 2-Hydroxycarbamazepine diffusion extracellular to periplasm, no gene assigned.
- 2-Hydroxymetronidazole Glucuronide [extracellular space] <-> 2-Hydroxymetronidazole Glucuronide [periplasm]. 2-Hydroxymetronidazole Glucuronide diffusion extracellular to periplasm, no gene assigned.
- 2-Hydroxymetronidazole Glucuronide [periplasm] + proton [periplasm] -> 2-Hydroxymetronidazole Glucuronide [cytosol] + proton [cytosol]. Glucuronate transport in via proton symport 2-Hydroxymetronidazole Glucuronide, periplasmatic, no gene assigned.
- 2-Hydroxymetronidazole [cytosol] -> 2-Hydroxymetronidazole [periplasm]. beta-glucuronidase reaction product export 2-Hydroxymetronidazole, periplasmatic, no gene assigned.
- 2-Hydroxymetronidazole [extracellular space] <-> 2-Hydroxymetronidazole [periplasm]. 2-Hydroxymetronidazole diffusion extracellular to periplasm, no gene assigned.
- 3-hydroxy S-ibuprofen-glucuronide [extracellular space] <-> 3-hydroxy S-ibuprofen-glucuronide [periplasm]. 3-hydroxy S-ibuprofen-glucuronide diffusion extracellular to periplasm, no gene assigned.
- 3-hydroxy S-ibuprofen-glucuronide [periplasm] + proton [periplasm] -> 3-hydroxy S-ibuprofen-glucuronide [cytosol] + proton [cytosol]. Glucuronate transport in via proton symport (in),3-hydroxy S-ibuprofen-glucuronide, periplasmatic, no gene assigned.
- 3-hydroxy S-ibuprofen [cytosol] -> 3-hydroxy S-ibuprofen [periplasm]. beta-glucuronidase reaction product export,3-hydroxy S-ibuprofen, periplasmatic, no gene assigned.
- 3-hydroxy S-ibuprofen [extracellular space] <-> 3-hydroxy S-ibuprofen [periplasm]. 3-hydroxy S-ibuprofen diffusion extracellular to periplasm, no gene assigned.
- 3-methoxy-acetaminophen [cytosol] -> 3-methoxy-acetaminophen [periplasm]. beta-glucuronidase reaction product export 3-methoxy-acetaminophen, periplasmatic, no gene assigned.
- 3-methoxy-acetaminophen [extracellular space] <-> 3-methoxy-acetaminophen [periplasm]. 3-methoxy-acetaminophen diffusion extracellular to periplasm, no gene assigned.
- 3-Hydroxy Carbamazepine Glucuronide [extracellular space] <-> 3-Hydroxy Carbamazepine Glucuronide [periplasm]. 3-Hydroxy Carbamazepine Glucuronide diffusion extracellular to periplasm, no gene assigned.
- 3-Hydroxy Carbamazepine Glucuronide [periplasm] + proton [periplasm] -> 3-Hydroxy Carbamazepine Glucuronide [cytosol] + proton [cytosol]. Glucuronate transport in via proton symport 3-Hydroxy Carbamazepine Glucuronide, periplasmatic, no gene assigned.
- 3-Hydroxycarbamazepine [cytosol] -> 3-Hydroxycarbamazepine [periplasm]. beta-glucuronidase reaction product export 3-Hydroxycarbamazepine, periplasmatic, no gene assigned.
- 3-Hydroxycarbamazepine [extracellular space] <-> 3-Hydroxycarbamazepine [periplasm]. 3-Hydroxycarbamazepine diffusion extracellular to periplasm, no gene assigned.
- 3-Hydroxydesloratadine Glucuronide [extracellular space] <-> 3-Hydroxydesloratadine Glucuronide [periplasm]. 3-Hydroxydesloratadine Glucuronide diffusion extracellular to periplasm, no gene assigned.
- 3-Hydroxydesloratadine Glucuronide [periplasm] + proton [periplasm] -> 3-Hydroxydesloratadine Glucuronide [cytosol] + proton [cytosol]. Glucuronate transport in via proton symport 3-Hydroxydesloratadine Glucuronide, periplasmatic, no gene assigned.
- 3-Hydroxydesloratadine [cytosol] -> 3-Hydroxydesloratadine [periplasm]. beta-glucuronidase reaction product export 3-Hydroxydesloratadine, periplasmatic, no gene assigned.
- 3-Hydroxydesloratadine [extracellular space] <-> 3-Hydroxydesloratadine [periplasm]. 3-Hydroxydesloratadine diffusion extracellular to periplasm, no gene assigned.
- 3-Hydroxy N-Desethylamiodarone Glucuronide (3-Hydroxy_MDEA_Glc) (M15) [extracellular space] <-> 3-Hydroxy N-Desethylamiodarone Glucuronide (3-Hydroxy_MDEA_Glc) (M15) [periplasm]. 3-Hydroxy N-Desethylamiodarone Glucuronide (3-Hydroxy_MDEA_Glc) (M15) diffusion extracellular to periplasm, no gene assigned.
- 3-Hydroxy N-Desethylamiodarone Glucuronide (3-Hydroxy_MDEA_Glc) (M15) [periplasm] + proton [periplasm] -> 3-Hydroxy N-Desethylamiodarone Glucuronide (3-Hydroxy_MDEA_Glc) (M15) [cytosol] + proton [cytosol]. Glucuronate transport in via proton symport 3-Hydroxy N-Desethylamiodarone Glucuronide (3-Hydroxy_MDEA_Glc) (M15), periplasmatic, no gene assigned.
- 3-Hydroxy N-Desethylamiodarone (3-Hydroxy_MDEA) (M8) [cytosol] -> 3-Hydroxy N-Desethylamiodarone (3-Hydroxy_MDEA) (M8) [periplasm]. beta-glucuronidase reaction product export 3-Hydroxy N-Desethylamiodarone (3-Hydroxy_MDEA) (M8), periplasmatic, no gene assigned.
- 3-Hydroxy N-Desethylamiodarone (3-Hydroxy_MDEA) (M8) [extracellular space] <-> 3-Hydroxy N-Desethylamiodarone (3-Hydroxy_MDEA) (M8) [periplasm]. 3-Hydroxy N-Desethylamiodarone (3-Hydroxy_MDEA) (M8) diffusion extracellular to periplasm, no gene assigned.
- 3-Hydroxymorphinan O-Glucuronide [extracellular space] <-> 3-Hydroxymorphinan O-Glucuronide [periplasm]. 3-Hydroxymorphinan O-Glucuronide diffusion extracellular to periplasm, no gene assigned.
- 3-Hydroxymorphinan O-Glucuronide [periplasm] + proton [periplasm] -> 3-Hydroxymorphinan O-Glucuronide [cytosol] + proton [cytosol]. Glucuronate transport in via proton symport 3-Hydroxymorphinan O-Glucuronide, periplasmatic, no gene assigned.
- 3-Hydroxymorphinan [cytosol] -> 3-Hydroxymorphinan [periplasm]. beta-glucuronidase reaction product export 3-Hydroxymorphinan, periplasmatic, no gene assigned.
- 3-Hydroxymorphinan [extracellular space] <-> 3-Hydroxymorphinan [periplasm]. 3-Hydroxymorphinan diffusion extracellular to periplasm, no gene assigned.
- 4-Aminobutanoate [extracellular space] <-> 4-Aminobutanoate [periplasm]. 4-Aminobutanoate diffusion extracellular to periplasm, no gene assigned.
- 4-Aminobutanoate [periplasm] + proton [periplasm] -> 4-Aminobutanoate [cytosol] + proton [cytosol]. 4-aminobutyrate reversible transport in via proton symport, irreversible, periplasmatic, no gene assigned.
- 4-Aminobutanoate [cytosol] + L-glutamate [periplasm] <-> 4-Aminobutanoate [periplasm] + L-glutamate [cytosol]. 4-aminobutyrate/glutamate antiport, periplasmatic, no gene assigned.
- 4-Aminobenzoate [extracellular space] <-> 4-Aminobenzoate [periplasm]. 4-Aminobenzoate diffusion extracellular to periplasm, no gene assigned.
- 4-Aminobenzoate [periplasm] + proton [periplasm] -> 4-Aminobenzoate [cytosol] + proton [cytosol]. 4-aminobenzoic acid transport via proton symport, periplasmatic, no gene assigned.
- 4-Dehydroxytempol 1-O-Glucuronide [extracellular space] <-> 4-Dehydroxytempol 1-O-Glucuronide [periplasm]. 4-Dehydroxytempol 1-O-Glucuronide diffusion extracellular to periplasm, no gene assigned.
- 4-Dehydroxytempol 1-O-Glucuronide [periplasm] + proton [periplasm] -> 4-Dehydroxytempol 1-O-Glucuronide [cytosol] + proton [cytosol]. Glucuronate transport in via proton symport 4-Dehydroxytempol 1-O-Glucuronide, periplasmatic, no gene assigned.
- 4-Dehydroxytempol [cytosol] -> 4-Dehydroxytempol [periplasm]. beta-glucuronidase reaction product export 4-Dehydroxytempol, periplasmatic, no gene assigned.
- 4-Dehydroxytempol [extracellular space] <-> 4-Dehydroxytempol [periplasm]. 4-Dehydroxytempol diffusion extracellular to periplasm, no gene assigned.
- 4-OH-midazolam-glucuronide [extracellular space] <-> 4-OH-midazolam-glucuronide [periplasm]. 4-OH-midazolam-glucuronide diffusion extracellular to periplasm, no gene assigned.
- 4-OH-midazolam-glucuronide [periplasm] + proton [periplasm] -> 4-OH-midazolam-glucuronide [cytosol] + proton [cytosol]. Glucuronate transport in via proton symport 4-OH-midazolam-glucuronide, periplasmatic, no gene assigned.
- 4-OH-midazolam [cytosol] -> 4-OH-midazolam [periplasm]. beta-glucuronidase reaction product export 4-OH-midazolam, periplasmatic, no gene assigned.
- 4-OH-midazolam [extracellular space] <-> 4-OH-midazolam [periplasm]. 4-OH-midazolam diffusion extracellular to periplasm, no gene assigned.
- 4-Hydroxydiclofenac Glucuronide [extracellular space] <-> 4-Hydroxydiclofenac Glucuronide [periplasm]. 4-Hydroxydiclofenac Glucuronide diffusion extracellular to periplasm, no gene assigned.
- 4-Hydroxydiclofenac Glucuronide [periplasm] + proton [periplasm] -> 4-Hydroxydiclofenac Glucuronide [cytosol] + proton [cytosol]. Glucuronate transport in via proton symport 4-Hydroxydiclofenac Glucuronide, periplasmatic, no gene assigned.
- 4-Hydroxydiclofenac [cytosol] -> 4-Hydroxydiclofenac [periplasm]. beta-glucuronidase reaction product export 4-Hydroxydiclofenac, periplasmatic, no gene assigned.
- 4-Hydroxydiclofenac [extracellular space] <-> 4-Hydroxydiclofenac [periplasm]. 4-Hydroxydiclofenac diffusion extracellular to periplasm, no gene assigned.
- 4-Hydroxybenzyl Ketoprofen Glucuronide [extracellular space] <-> 4-Hydroxybenzyl Ketoprofen Glucuronide [periplasm]. 4-Hydroxybenzyl Ketoprofen Glucuronide diffusion extracellular to periplasm, no gene assigned.
- 4-Hydroxybenzyl Ketoprofen Glucuronide [periplasm] + proton [periplasm] -> 4-Hydroxybenzyl Ketoprofen Glucuronide [cytosol] + proton [cytosol]. Glucuronate transport in via proton symport 4-Hydroxybenzyl Ketoprofen Glucuronide, periplasmatic, no gene assigned.
- 4-Hydroxybenzyl Ketoprofen [cytosol] -> 4-Hydroxybenzyl Ketoprofen [periplasm]. beta-glucuronidase reaction product export 4-Hydroxybenzyl Ketoprofen, periplasmatic, no gene assigned.
- 4-Hydroxybenzyl Ketoprofen [extracellular space] <-> 4-Hydroxybenzyl Ketoprofen [periplasm]. 4-Hydroxybenzyl Ketoprofen diffusion extracellular to periplasm, no gene assigned.
- 4-Hydroxy Levamisole Glucuronide [extracellular space] <-> 4-Hydroxy Levamisole Glucuronide [periplasm]. 4-Hydroxy Levamisole Glucuronide diffusion extracellular to periplasm, no gene assigned.
- 4-Hydroxy Levamisole Glucuronide [periplasm] + proton [periplasm] -> 4-Hydroxy Levamisole Glucuronide [cytosol] + proton [cytosol]. Glucuronate transport in via proton symport 4-Hydroxy Levamisole Glucuronide, periplasmatic, no gene assigned.
- 4-Hydroxy Levamisole (M1) [cytosol] -> 4-Hydroxy Levamisole (M1) [periplasm]. beta-glucuronidase reaction product export 4-Hydroxy Levamisole (M1), periplasmatic, no gene assigned.
- 4-Hydroxy Levamisole (M1) [extracellular space] <-> 4-Hydroxy Levamisole (M1) [periplasm]. 4-Hydroxy Levamisole (M1) diffusion extracellular to periplasm, no gene assigned.
- 4-Hydroxymethamphetamine Glucuronide [extracellular space] <-> 4-Hydroxymethamphetamine Glucuronide [periplasm]. 4-Hydroxymethamphetamine Glucuronide diffusion extracellular to periplasm, no gene assigned.
- 4-Hydroxymethamphetamine Glucuronide [periplasm] + proton [periplasm] -> 4-Hydroxymethamphetamine Glucuronide [cytosol] + proton [cytosol]. Glucuronate transport in via proton symport 4-Hydroxymethamphetamine Glucuronide, periplasmatic, no gene assigned.
- 4-Hydroxymethamphetamine [cytosol] -> 4-Hydroxymethamphetamine [periplasm]. beta-glucuronidase reaction product export 4-Hydroxymethamphetamine, periplasmatic, no gene assigned.
- 4-Hydroxymethamphetamine [extracellular space] <-> 4-Hydroxymethamphetamine [periplasm]. 4-Hydroxymethamphetamine diffusion extracellular to periplasm, no gene assigned.
- 4-Hydroxypropranolol Glucuronide [extracellular space] <-> 4-Hydroxypropranolol Glucuronide [periplasm]. 4-Hydroxypropranolol Glucuronide diffusion extracellular to periplasm, no gene assigned.
- 4-Hydroxypropranolol Glucuronide [periplasm] + proton [periplasm] -> 4-Hydroxypropranolol Glucuronide [cytosol] + proton [cytosol]. Glucuronate transport in via proton symport 4-Hydroxypropranolol Glucuronide, periplasmatic, no gene assigned.
- 4-Hydroxypropanolol [cytosol] -> 4-Hydroxypropanolol [periplasm]. beta-glucuronidase reaction product export 4-Hydroxypropanolol, periplasmatic, no gene assigned.
- 4-Hydroxypropanolol [extracellular space] <-> 4-Hydroxypropanolol [periplasm]. 4-Hydroxypropanolol diffusion extracellular to periplasm, no gene assigned.
- 4-Hydroxy Triazolam Glucuronide [extracellular space] <-> 4-Hydroxy Triazolam Glucuronide [periplasm]. 4-Hydroxy Triazolam Glucuronide diffusion extracellular to periplasm, no gene assigned.
- 4-Hydroxy Triazolam Glucuronide [periplasm] + proton [periplasm] -> 4-Hydroxy Triazolam Glucuronide [cytosol] + proton [cytosol]. Glucuronate transport in via proton symport 4-Hydroxy Triazolam Glucuronide, periplasmatic, no gene assigned.
- 4-Hydroxytriazolam [cytosol] -> 4-Hydroxytriazolam [periplasm]. beta-glucuronidase reaction product export 4-Hydroxytriazolam, periplasmatic, no gene assigned.
- 4-Hydroxytriazolam [extracellular space] <-> 4-Hydroxytriazolam [periplasm]. 4-Hydroxytriazolam diffusion extracellular to periplasm, no gene assigned.
- 4-Hydroxyvoriconazole Glucuronide [extracellular space] <-> 4-Hydroxyvoriconazole Glucuronide [periplasm]. 4-Hydroxyvoriconazole Glucuronide diffusion extracellular to periplasm, no gene assigned.
- 4-Hydroxyvoriconazole Glucuronide [periplasm] + proton [periplasm] -> 4-Hydroxyvoriconazole Glucuronide [cytosol] + proton [cytosol]. Glucuronate transport in via proton symport 4-Hydroxyvoriconazole Glucuronide, periplasmatic, no gene assigned.
- 4-Hydroxyvoriconazole [cytosol] -> 4-Hydroxyvoriconazole [periplasm]. beta-glucuronidase reaction product export 4-Hydroxyvoriconazole, periplasmatic, no gene assigned.
- 4-Hydroxyvoriconazole [extracellular space] <-> 4-Hydroxyvoriconazole [periplasm]. 4-Hydroxyvoriconazole diffusion extracellular to periplasm, no gene assigned.
- 5-Aminosalicylic Acid (Mesalamine) [extracellular space] <-> 5-Aminosalicylic Acid (Mesalamine) [periplasm]. 5-aminosalicylic acid (Mesalamine) diffusion extracellular to periplasm, no gene assigned.
- 5-Aminosalicylic Acid (Mesalamine) [periplasm] <-> 5-Aminosalicylic Acid (Mesalamine) [cytosol]. 5-aminosalicylic acid permease, periplasmatic, no gene assigned.
- 5-Fluorouracil [extracellular space] <-> 5-Fluorouracil [periplasm]. 5-Fluorouracil diffusion extracellular to periplasm, no gene assigned.
- 5-Fluorouracil [periplasm] <-> 5-Fluorouracil [cytosol]. 5-Fluorouracil transport via Faciliated Diffusion, periplasmatic, no gene assigned.
- 5-Methyltetrahydrofolate [extracellular space] <-> 5-Methyltetrahydrofolate [periplasm]. 5-Methyltetrahydrofolate diffusion extracellular to periplasm, no gene assigned.
- 5-hydroxy-fluvastatin-glucuronide [extracellular space] <-> 5-hydroxy-fluvastatin-glucuronide [periplasm]. 5-hydroxy-fluvastatin-glucuronide diffusion extracellular to periplasm, no gene assigned.
- 5-hydroxy-fluvastatin-glucuronide [periplasm] + proton [periplasm] -> 5-hydroxy-fluvastatin-glucuronide [cytosol] + proton [cytosol]. Glucuronate transport in via proton symport 5-hydroxy-fluvastatin-glucuronide, periplasmatic, no gene assigned.
- 5-hydroxy-fluvastatin [cytosol] -> 5-hydroxy-fluvastatin [periplasm]. beta-glucuronidase reaction product export 5-hydroxy-fluvastatin, periplasmatic, no gene assigned.
- 5-hydroxy-fluvastatin [extracellular space] <-> 5-hydroxy-fluvastatin [periplasm]. 5-hydroxy-fluvastatin diffusion extracellular to periplasm, no gene assigned.
- 5-Hydroxy-Sulfapyridine-O-Glucuronide [extracellular space] <-> 5-Hydroxy-Sulfapyridine-O-Glucuronide [periplasm]. 5-Hydroxy-Sulfapyridine-O-Glucuronide diffusion extracellular to periplasm, no gene assigned.
- 5-Hydroxy-Sulfapyridine-O-Glucuronide [periplasm] + proton [periplasm] -> 5-Hydroxy-Sulfapyridine-O-Glucuronide [cytosol] + proton [cytosol]. Glucuronate transport in via proton symport 5-Hydroxy-Sulfapyridine-O-Glucuronide, periplasmatic, no gene assigned.
- 5-Hydroxy-Sulfapyridine [cytosol] -> 5-Hydroxy-Sulfapyridine [periplasm]. beta-glucuronidase reaction product export 5-Hydroxy-Sulfapyridine, periplasmatic, no gene assigned.
- 5-Hydroxy-Sulfapyridine [extracellular space] <-> 5-Hydroxy-Sulfapyridine [periplasm]. 5-Hydroxy-Sulfapyridine diffusion extracellular to periplasm, no gene assigned.
- 6-beta-OH-gliclazide-glucuronide [extracellular space] <-> 6-beta-OH-gliclazide-glucuronide [periplasm]. 6-beta-OH-gliclazide-glucuronide diffusion extracellular to periplasm, no gene assigned.
- 6-beta-OH-gliclazide-glucuronide [periplasm] + proton [periplasm] -> 6-beta-OH-gliclazide-glucuronide [cytosol] + proton [cytosol]. Glucuronate transport in via proton symport 6-beta-OH-gliclazide-glucuronide, periplasmatic, no gene assigned.
- 6-beta-OH-gliclazide [cytosol] -> 6-beta-OH-gliclazide [periplasm]. beta-glucuronidase reaction product export 6-beta-OH-gliclazide, periplasmatic, no gene assigned.
- 6-beta-OH-gliclazide [extracellular space] <-> 6-beta-OH-gliclazide [periplasm]. 6-beta-OH-gliclazide diffusion extracellular to periplasm, no gene assigned.
- 6-hydroxy-fluvastatin-glucuronide [extracellular space] <-> 6-hydroxy-fluvastatin-glucuronide [periplasm]. 6-hydroxy-fluvastatin-glucuronide diffusion extracellular to periplasm, no gene assigned.
- 6-hydroxy-fluvastatin-glucuronide [periplasm] + proton [periplasm] -> 6-hydroxy-fluvastatin-glucuronide [cytosol] + proton [cytosol]. Glucuronate transport in via proton symport 6-hydroxy-fluvastatin-glucuronide, periplasmatic, no gene assigned.
- 6-hydroxy-fluvastatin [cytosol] -> 6-hydroxy-fluvastatin [periplasm]. beta-glucuronidase reaction product export 6-hydroxy-fluvastatin, periplasmatic, no gene assigned.
- 6-hydroxy-fluvastatin [extracellular space] <-> 6-hydroxy-fluvastatin [periplasm]. 6-hydroxy-fluvastatin diffusion extracellular to periplasm, no gene assigned.
- 7-beta-OH-gliclazide-glucuronide [extracellular space] <-> 7-beta-OH-gliclazide-glucuronide [periplasm]. 7-beta-OH-gliclazide-glucuronide diffusion extracellular to periplasm, no gene assigned.
- 7-beta-OH-gliclazide-glucuronide [periplasm] + proton [periplasm] -> 7-beta-OH-gliclazide-glucuronide [cytosol] + proton [cytosol]. Glucuronate transport in via proton symport (in),7-beta-OH-gliclazide-glucuronide, periplasmatic, no gene assigned.
- 7-beta-OH-gliclazide [cytosol] -> 7-beta-OH-gliclazide [periplasm]. beta-glucuronidase reaction product export,7-beta-OH-gliclazide, periplasmatic, no gene assigned.
- 7-beta-OH-gliclazide [extracellular space] <-> 7-beta-OH-gliclazide [periplasm]. 7-beta-OH-gliclazide diffusion extracellular to periplasm, no gene assigned.
- 7-Dehydrochenodeoxycholate [extracellular space] <-> 7-Dehydrochenodeoxycholate [periplasm]. 7-Dehydrochenodeoxycholate diffusion extracellular to periplasm, no gene assigned.
- 3alpha,12alpha-Dihydroxy-7-oxo-5beta-cholanate [extracellular space] <-> 3alpha,12alpha-Dihydroxy-7-oxo-5beta-cholanate [periplasm]. 3alpha,12alpha-Dihydroxy-7-oxo-5beta-cholanate diffusion extracellular to periplasm, no gene assigned.
- 3alpha,12alpha-Dihydroxy-7-oxo-5beta-cholanate [periplasm] + proton [periplasm] <-> 3alpha,12alpha-Dihydroxy-7-oxo-5beta-cholanate [cytosol] + proton [cytosol]. Bile acid transport, 7-Dehydrocholate, periplasmatic, no gene assigned.
- 7-hydroxy-Efavirenz Glucuronide [extracellular space] <-> 7-hydroxy-Efavirenz Glucuronide [periplasm]. 7-hydroxy-Efavirenz Glucuronide diffusion extracellular to periplasm, no gene assigned.
- 7-hydroxy-Efavirenz Glucuronide [periplasm] + proton [periplasm] -> 7-hydroxy-Efavirenz Glucuronide [cytosol] + proton [cytosol]. Glucuronate transport in via proton symport 7-hydroxy-Efavirenz Glucuronide, periplasmatic, no gene assigned.
- 7-hydroxy-Efavirenz [cytosol] -> 7-hydroxy-Efavirenz [periplasm]. beta-glucuronidase reaction product export 7-hydroxy-Efavirenz, periplasmatic, no gene assigned.
- 7-hydroxy-Efavirenz [extracellular space] <-> 7-hydroxy-Efavirenz [periplasm]. 7-hydroxy-Efavirenz diffusion extracellular to periplasm, no gene assigned.
- 8,14-Dihydroxyefavirenz Glucuronide [extracellular space] <-> 8,14-Dihydroxyefavirenz Glucuronide [periplasm]. 8,14-Dihydroxyefavirenz Glucuronide diffusion extracellular to periplasm, no gene assigned.
- 8,14-Dihydroxyefavirenz Glucuronide [periplasm] + proton [periplasm] -> 8,14-Dihydroxyefavirenz Glucuronide [cytosol] + proton [cytosol]. Glucuronate transport in via proton symport 8 14-Dihydroxyefavirenz Glucuronide, periplasmatic, no gene assigned.
- 8,14-Dihydroxyefavirenz [cytosol] -> 8,14-Dihydroxyefavirenz [periplasm]. beta-glucuronidase reaction product export 8 14-Dihydroxyefavirenz, periplasmatic, no gene assigned.
- 8,14-Dihydroxyefavirenz [extracellular space] <-> 8,14-Dihydroxyefavirenz [periplasm]. 8,14-Dihydroxyefavirenz diffusion extracellular to periplasm, no gene assigned.
- 8-hydroxy-Efavirenz Glucuronide [extracellular space] <-> 8-hydroxy-Efavirenz Glucuronide [periplasm]. 8-hydroxy-Efavirenz Glucuronide diffusion extracellular to periplasm, no gene assigned.
- 8-hydroxy-Efavirenz Glucuronide [periplasm] + proton [periplasm] -> 8-hydroxy-Efavirenz Glucuronide [cytosol] + proton [cytosol]. Glucuronate transport in via proton symport 8-hydroxy-Efavirenz Glucuronide, periplasmatic, no gene assigned.
- 8-hydroxy-Efavirenz [cytosol] -> 8-hydroxy-Efavirenz [periplasm]. beta-glucuronidase reaction product export 8-hydroxy-Efavirenz, periplasmatic, no gene assigned.
- 8-hydroxy-Efavirenz [extracellular space] <-> 8-hydroxy-Efavirenz [periplasm]. 8-hydroxy-Efavirenz diffusion extracellular to periplasm, no gene assigned.
- N-Acetyl-5-Aminosalicylic Acid [cytosol] <-> N-Acetyl-5-Aminosalicylic Acid [periplasm]. N-Acetyl-5-Aminosalicylic Acid permease, periplasmatic, no gene assigned.
- N-Acetyl-5-Aminosalicylic Acid [extracellular space] <-> N-Acetyl-5-Aminosalicylic Acid [periplasm]. N-Acetyl-5-Aminosalicylic Acid diffusion extracellular to periplasm, no gene assigned.
- Acetoacetate [extracellular space] <-> Acetoacetate [periplasm]. acetoacetate diffusion extracellular to periplasm, no gene assigned.
- Acetoacetate [periplasm] + proton [periplasm] <-> Acetoacetate [cytosol] + proton [cytosol]. Acetoacetate Transport via Proton Symport, periplasmatic, no gene assigned.
- Acetaldehyde [extracellular space] <-> Acetaldehyde [periplasm]. acetaldehyde diffusion extracellular to periplasm, no gene assigned.
- Acetaldehyde [periplasm] <-> Acetaldehyde [cytosol]. Acetaldehyde Reversible Transport, periplasmatic, no gene assigned.
- N-acetyl-D-glucosamine [extracellular space] <-> N-acetyl-D-glucosamine [periplasm]. N-acetyl-D-glucosamine diffusion extracellular to periplasm, no gene assigned.
- N-acetyl-D-glucosamine [periplasm] + Phosphoenolpyruvate [cytosol] -> N-acetyl-D-glucosamine 6-phosphate(2-) [cytosol] + Pyruvate [cytosol]. N-Acetyl-D-glucosamine transport via PEP:Pyr PTS, periplasmatic, no gene assigned.
- N-Acetylisoniazid [cytosol] <-> N-Acetylisoniazid [periplasm]. N-Acetylisoniazid permease, periplasmatic, no gene assigned.
- N-Acetylisoniazid [extracellular space] <-> N-Acetylisoniazid [periplasm]. N-Acetylisoniazid diffusion extracellular to periplasm, no gene assigned.
- Acetaminophen glucuronide [extracellular space] <-> Acetaminophen glucuronide [periplasm]. Acetaminophen glucuronide diffusion extracellular to periplasm, no gene assigned.
- Acetaminophen glucuronide [periplasm] + proton [periplasm] -> Acetaminophen glucuronide [cytosol] + proton [cytosol]. Glucuronate transport in via proton symport Acetaminophen glucuronide, periplasmatic, no gene assigned.
- Acetaminophen Glucuronide [extracellular space] <-> Acetaminophen Glucuronide [periplasm]. Acetaminophen Glucuronide diffusion extracellular to periplasm, no gene assigned.
- Acetaminophen Glucuronide [periplasm] + proton [periplasm] -> Acetaminophen Glucuronide [cytosol] + proton [cytosol]. Glucuronate transport in via proton symport Acetaminophen Glucuronide, periplasmatic, no gene assigned.
- acetaminophen/ paracetamol [cytosol] -> acetaminophen/ paracetamol [periplasm]. beta-glucuronidase reaction product export Acetaminophen, periplasmatic, no gene assigned.
- acetaminophen/ paracetamol [extracellular space] <-> acetaminophen/ paracetamol [periplasm]. acetaminophen/ paracetamol diffusion extracellular to periplasm, no gene assigned.
- Acetyl 4-Aminobenzoylglycine Glucuronide [extracellular space] <-> Acetyl 4-Aminobenzoylglycine Glucuronide [periplasm]. Acetyl 4-Aminobenzoylglycine Glucuronide diffusion extracellular to periplasm, no gene assigned.
- Acetyl 4-Aminobenzoylglycine Glucuronide [periplasm] + proton [periplasm] -> Acetyl 4-Aminobenzoylglycine Glucuronide [cytosol] + proton [cytosol]. Glucuronate transport in via proton symport Acetyl 4-Aminobenzoylglycine Glucuronide, periplasmatic, no gene assigned.
- Acetyl 4-Aminobenzoylglycine [cytosol] -> Acetyl 4-Aminobenzoylglycine [periplasm]. beta-glucuronidase reaction product export Acetyl 4-Aminobenzoylglycine, periplasmatic, no gene assigned.
- Acetyl 4-Aminobenzoylglycine [extracellular space] <-> Acetyl 4-Aminobenzoylglycine [periplasm]. Acetyl 4-Aminobenzoylglycine diffusion extracellular to periplasm, no gene assigned.
- Acetate [extracellular space] <-> Acetate [periplasm]. acetate diffusion extracellular to periplasm, no gene assigned.
- Acetate [periplasm] <-> Acetate [cytosol]. acetate transporter, periplasmatic, no gene assigned.
- Adenosine [extracellular space] <-> Adenosine [periplasm]. Adenosine diffusion extracellular to periplasm, no gene assigned.
- Adenosine [periplasm] + proton [periplasm] <-> Adenosine [cytosol] + proton [cytosol]. Adenosine Transport Cnt3, periplasmatic, no gene assigned.
- Adenosylcobalamin [extracellular space] <-> Adenosylcobalamin [periplasm]. Adenosylcobalamin diffusion extracellular to periplasm, no gene assigned.
- Adenosylcobalamin [periplasm] + ATP [cytosol] + Water [cytosol] -> Adenosylcobalamin [cytosol] + ADP [cytosol] + proton [cytosol] + hydrogenphosphate [cytosol]. Adenosylcobalamin transport via ABC system, periplasmatic, no gene assigned.
- Adenosylcobalamin [cytosol] -> Adenosylcobalamin [periplasm]. Release of B12 by SIMPle Diffusion, periplasmatic, no gene assigned.
- 2-Oxoglutarate [extracellular space] <-> 2-Oxoglutarate [periplasm]. 2-Oxoglutarate diffusion extracellular to periplasm, no gene assigned.
- 2-Oxoglutarate [periplasm] + proton [periplasm] <-> 2-Oxoglutarate [cytosol] + proton [cytosol]. 2-oxoglutarate reversible transport via symport, periplasmatic, no gene assigned.
- L-alanyl-L-aspartate [extracellular space] <-> L-alanyl-L-aspartate [periplasm]. L-alanyl-L-aspartate diffusion extracellular to periplasm, no gene assigned.
- L-alanyl-L-aspartate [periplasm] + ATP [cytosol] + Water [cytosol] -> ADP [cytosol] + L-alanyl-L-aspartate [cytosol] + proton [cytosol] + hydrogenphosphate [cytosol]. L-alanyl-L-aspartate transport via ABC system, periplasmatic, no gene assigned.
- L-alanyl-L-glutamine [extracellular space] <-> L-alanyl-L-glutamine [periplasm]. L-alanyl-L-glutamine diffusion extracellular to periplasm, no gene assigned.

Subsystem: Transport, periplasmatic